One subsystem of KBase model GCF_000550765.1, a genome-scale metabolic model of Komagataeibacter xylinus E25: 4 reactions and 7 genes.
The model file names no subsystems; reactions are grouped by the subsystem or pathway that their identifiers have in BiGG, VMH, KEGG or MetaCyc, so a group may be only a fragment of its pathway.

1. D-Fructose 1-phosphate D-glyceraldehyde-3-phosphate-lyase, EC 4.1.2.13
   D-fructose-1-phosphate ⇌ Glycerone-phosphate + D-Glyceraldehyde  (cytosol)
   Genes: H845_RS06000

2. D-Mannitol:NAD+ 2-oxidoreductase, EC 1.1.1.11, 1.1.1.124, 1.1.1.138
   NAD + D-Mannitol ⇌ NADH + H+ + D-Fructose  (cytosol)
   Genes: H845_RS14215

3. D-Mannose 6-phosphate 1,6-phosphomutase, EC 5.4.2.8
   D-mannose-6-phosphate ⇌ D-Mannose1-phosphate  (cytosol)
   Genes: H845_RS06575 and H845_RS08105

4. GDP:D-mannose-1-phosphate guanylyltransferase, EC 2.7.7.22
   GDP + D-Mannose1-phosphate ⇌ Phosphate + GDP-mannose  (cytosol)
   Genes: H845_RS01475 and H845_RS03985 and H845_RS13440

Subsystem: Fructose and mannose metabolism